Lipopolysaccharide biosynthesis in Yersinia pseudotuberculosis serotype IB (strain PB1/+)
Subsystem of Path2Models BMID000000140483, a genome-scale metabolic model of Yersinia pseudotuberculosis serotype IB (strain PB1/+). It holds 22 reactions and 32 genes.
The model assigns no subsystems; reactions are grouped by the KEGG pathway of their KEGG reaction, so a group may be only a fragment of its pathway. Arrows are two-way because the pipeline did not curate directions.

1. D-glycero-beta-D-manno-heptose-7-phosphate aldose-ketose-isomerase, EC 5.3.1.28
   sedoheptulose 7-phosphate(2-) <-> D-glycero-beta-D-manno-heptose 7-phosphate  (intracellular)
   Genes: YPTS_0926 or YPTS_1056

2. ATP:D-glycero-beta-D-manno-heptose 7-phosphate 1-phosphotransferase, EC 2.7.1.167
   H(+) + D-glycero-beta-D-manno-heptose 1,7-bisphosphate + ADP <-> D-glycero-beta-D-manno-heptose 7-phosphate + ATP  (intracellular)
   Genes: YPTS_3550

3. D-glycero-beta-D-manno-heptose 1,7-bisphosphate 7-phosphohydrolase, EC 3.1.3.82
   D-glycero-beta-D-manno-heptose 1,7-bisphosphate + H2O <-> D-glycero-beta-D-manno-heptose 1-phosphate + phosphate  (intracellular)
   Genes: YPTS_1058 or YPTS_3092 or MetaCyc_GHIH_3227_MONOMER

4. ATP:D-glycero-beta-D-manno-heptose 1-phosphate adenylyltransferase, EC 2.7.7.70
   H(+) + D-glycero-beta-D-manno-heptose 1-phosphate + ATP <-> diphosphate(3-) + ADP-D-glycero-D-manno-heptose(2-)  (intracellular)
   Genes: YPTS_3550 or MetaCyc_GHIH_3689_MONOMER

5. ADP-D-glycero-D-manno-heptose 6-epimerase, EC 5.1.3.20
   ADP-D-glycero-D-manno-heptose(2-) <-> ADP-L-glycero-beta-D-manno-heptose  (intracellular)
   Genes: YPTS_0057 or MetaCyc_GHIH_144_MONOMER

6. CTP:3-deoxy-D-manno-octulosonate cytidylyltransferase, EC 2.7.7.38
   H(+) + diphosphate(3-) + CMP-3-deoxy-D-manno-octulosonate <-> CTP(3-) + 3-deoxy-D-manno-octulosonate  (intracellular)
   Genes: YPTS_1527 or MetaCyc_GHIH_1646_MONOMER

7. 3-Deoxy-D-manno-octulosonate-8-phosphate 8-phosphohydrolase, EC 3.1.3.45
   phosphate + 3-deoxy-D-manno-octulosonate <-> 8-phosphonato-3-deoxy-D-manno-oct-2-ulosonate(3-) + H2O  (intracellular)
   Genes: YPTS_3708 or MetaCyc_GHIH_3848_MONOMER

8. phosphoenolpyruvate:D-arabinose-5-phosphate C-(1-carboxyvinyl)transferase (phosphate-hydrolysing, 2-carboxy-2-oxoethyl-forming), EC 2.5.1.55, 4.1.2.16
   D-arabinose 5-phosphate + H2O + phosphoenolpyruvate <-> 8-phosphonato-3-deoxy-D-manno-oct-2-ulosonate(3-) + phosphate  (intracellular)
   Genes: YPTS_2067 or MetaCyc_GHIH_2191_MONOMER

9. GTP:D-glycero-alpha-D-manno-heptose 1-phosphate guanylyltransferase, EC 2.7.7.71
   H(+) + D-glycero-alpha-D-manno-heptose 1-phosphate + GTP <-> diphosphate(3-) + GDP-D-glycero-alpha-D-manno-heptose  (intracellular)
   Genes: YPTS_1057

10. R05075, EC 2.3.1.-
   holo-[acyl-carrier protein] + Kdo2-lipid A(6-) <-> (KDO)2-(lauroyl)-lipid IVA + myristoyl-[acyl-carrier protein]  (intracellular)
   Genes: YPTS_2105

11. R05146, EC 2.3.1.-
   (KDO)2-(lauroyl)-lipid IVA + holo-[acyl-carrier protein] <-> a dodecanoyl-[acp] + (KDO)2-lipid IVA  (intracellular)
   Genes: YPTS_2582 or MetaCyc_GHIH_2709_MONOMER

12. CMP-3-deoxy-D-manno-oct-2-ulosonate:(KDO)-lipid IVA 3-deoxy-D-manno-oct-2-ulosonate transferase, EC 2.4.99.13
   H(+) + CMP + (KDO)2-lipid IVA <-> (KDO)-lipid IVA + CMP-3-deoxy-D-manno-octulosonate  (intracellular)
   Genes: YPTS_0054 or MetaCyc_GHIH_141_MONOMER

13. CMP-3-deoxy-D-manno-oct-2-ulosonate:lipid IVA 3-deoxy-D-manno-oct-2-ulosonate transferase, EC 2.4.99.12
   H(+) + (KDO)-lipid IVA + CMP <-> lipid IVA(4-) + CMP-3-deoxy-D-manno-octulosonate  (intracellular)
   Genes: YPTS_0054 or MetaCyc_GHIH_141_MONOMER

14. ATP:2,3,2',3'-tetrakis(3-hydroxytetradecanoyl)-D-glucosaminyl-beta-D-1,6-glucosaminyl-alpha-phosphate 4-O'-phosphotransferase, EC 2.7.1.130
   H(+) + lipid IVA(4-) + ADP <-> lipid A disaccharide + ATP  (intracellular)
   Genes: YPTS_1523 or MetaCyc_GHIH_1642_MONOMER

15. UDP-2,3-bis(3-hydroxytetradecanoyl)glucosamine:2,3-bis-(3-hydroxytetradecanoyl)-alpha-D-glucosaminyl-1-phosphate 2,3-bis(3-hydroxytetradecanoyl)-glucosaminyltransferase, EC 2.4.1.182
   H(+) + lipid A disaccharide + UDP <-> UDP-2,3-bis(3-hydroxytetradecanoyl)-D-glucosamine(2-) + lipid X(2-)  (intracellular)
   Genes: YPTS_3110 or MetaCyc_GHIH_3245_MONOMER

16. UDP-2,3-bis[(3R)-3-hydroxymyristoyl]-alpha-D-glucosamine 2,3-bis[(3R)-3-hydroxymyristoyl]-beta-D-glucosaminyl 1-phosphate phosphohydrolase, EC 3.6.1.54
   2 H(+) + lipid X(2-) + UMP(2-) <-> UDP-2,3-bis(3-hydroxytetradecanoyl)-D-glucosamine(2-) + H2O  (intracellular)
   Genes: YPTS_1081 or MetaCyc_GHIH_1190_MONOMER

17. (3R)-3-hydroxymyristoyl-[acyl-carrier protein]:UDP-3-O-[(3R)-3-hydroxymyristoyl]-alpha-D-glucosamine N-acetyltransferase, EC 2.3.1.191
   UDP-2,3-bis(3-hydroxytetradecanoyl)-D-glucosamine(2-) + holo-[acyl-carrier protein] <-> (3R)-3-Hydroxytetradecanoyl-[acyl-carrier protein] + UDP-3-O-[(3R)-3-hydroxytetradecanoyl]-D-glucosamine(1-)  (intracellular)
   Genes: YPTS_3113

18. (R)-3-Hydroxytetradecanoly-[acyl-carrier-protein]:UDP-N-acetyl-glucosamine 3-O-(3-hydroxytetradecanoyl)transferase, EC 2.3.1.129
   UDP-3-O-[(3R)-3-hydroxytetradecanoyl]-N-acetyl-alpha-D-glucosamine + holo-[acyl-carrier protein] <-> (3R)-3-Hydroxytetradecanoyl-[acyl-carrier protein] + UDP-N-acetyl-alpha-D-glucosamine(2-)  (intracellular)
   Genes: YPTS_3111

19. UDP-3-O-[(3R)-3-hydroxymyristoyl]-N-acetylglucosamine amidohydrolase, EC 3.5.1.108
   H2O + UDP-3-O-[(3R)-3-hydroxytetradecanoyl]-N-acetyl-alpha-D-glucosamine <-> UDP-3-O-[(3R)-3-hydroxytetradecanoyl]-D-glucosamine(1-) + acetate  (intracellular)
   Genes: YPTS_0721 or MetaCyc_GHIH_825_MONOMER

20. ATP:D-glycero-alpha-D-manno-heptose 7-phosphate 1-phosphotransferase, EC 2.7.1.168
   H(+) + D-glycero-alpha-D-manno-heptose 1,7-bisphosphate + ADP <-> ATP + D-glycero-alpha-D-manno-heptose 7-phosphate  (intracellular)
   Genes: YPTS_1055

21. D-glycero-alpha-D-manno-heptose 7-phosphate aldose-ketose-isomerase, EC 5.3.1.28
   sedoheptulose 7-phosphate(2-) <-> D-glycero-alpha-D-manno-heptose 7-phosphate  (intracellular)
   Genes: YPTS_0926 or YPTS_1056

22. D-glycero-alpha-D-manno-heptose 1,7-bisphosphate 7-phosphohydrolase, EC 3.1.3.83
   H2O + D-glycero-alpha-D-manno-heptose 1,7-bisphosphate <-> D-glycero-alpha-D-manno-heptose 1-phosphate + phosphate  (intracellular)
   Genes: YPTS_1058 or YPTS_3092